Pentose phosphate pathway in Staphylococcus aureus subsp aureus 21305
Subsystem of AGORA2 Staphylococcus aureus subsp aureus 21305, a genome-scale metabolic model of Staphylococcus aureus subsp aureus 21305, version 2.01. It holds 20 reactions and 19 genes.

- ATP + 2-deoxy-D-ribose → 2-deoxy-D-ribose 5-phosphate(2-) + ADP + H+ in the cytosol. Deoxyribokinase (EC 2.7.1.15), encoded by SA21305_RS06825.
- 2-deoxy-D-ribose 5-phosphate(2-) ⇌ Acetaldehyde + Glyceraldehyde 3-phosphate in the cytosol. 2-Deoxy-D-ribose-5-phosphate acetaldehyde-lyase (EC 4.1.2.4), encoded by SA21305_RS05775 or SA21305_RS11025.
- Glyceraldehyde 3-phosphate + Sedoheptulose 7-phosphate ⇌ D-Erythrose 4-phosphate + D-Fructose 6-phosphate in the cytosol. Transaldolase (EC 2.2.1.2), encoded by 904759.3.1260_41.peg.
- Sedoheptulose 1,7-bisphosphate ⇌ Dihydroxyacetone phosphate + D-Erythrose 4-phosphate in the cytosol. Sedoheptulose 1,7-bisphosphate D-glyceraldehyde-3-phosphate-lyase (EC 4.1.2.13), encoded by SA21305_RS05710 or SA21305_RS05160.
- D-Erythrose 4-phosphate + D-xylulose 5-phosphate(2-) ⇌ D-Fructose 6-phosphate + Glyceraldehyde 3-phosphate in the cytosol. Transketolase (EC 2.2.1.1), encoded by 904759.3.2496_42.peg.
- alpha-D-Ribose 5-phosphate + D-xylulose 5-phosphate(2-) ⇌ Glyceraldehyde 3-phosphate + Sedoheptulose 7-phosphate in the cytosol. Transketolase (EC 2.2.1.1), encoded by 904759.3.2496_42.peg.
- ATP + Sedoheptulose 7-phosphate → ADP + H+ + Sedoheptulose 1,7-bisphosphate in the cytosol. ATPSedoheptulose 7-phosphate 1-phosphotransferase (EC 2.7.1.11), encoded by SA21305_RS10495.
- 2-Deoxy-D-ribose 1-phosphate ⇌ 2-deoxy-D-ribose 5-phosphate(2-) in the cytosol. 2-Deoxy-D-Ribose 1-Phosphate 1, 5-Phosphomutase Ec:5.4.2.7, encoded by SA21305_RS11030.
- D-Glucose 6-phosphate + NADP+ → 6-phospho-D-glucono-1,5-lactone + H+ + NADPH in the cytosol. glucose 6-phosphate dehydrogenase, encoded by SA21305_RS15670.
- 6-phospho-D-glucono-1,5-lactone + H2O → 6-Phospho-D-gluconate + H+ in the cytosol. 6-Phosphogluconolactonase (EC 3.1.1.31), encoded by 904759.3.1876_32.peg.
- 6-Phospho-D-gluconate + NADP+ → CO2 + NADPH + D-ribulose 5-phosphate(2-) in the cytosol. Phosphogluconate Dehydrogenase (EC 1.1.1.351, 1.1.1.44), encoded by 904759.3.2310_18.peg.
- D-ribulose 5-phosphate(2-) ⇌ D-xylulose 5-phosphate(2-) in the cytosol. Ribulose 5-Phosphate 3-Epimerase (EC 5.1.3.1), encoded by SA21305_RS14815.
- alpha-D-Ribose 5-phosphate ⇌ D-ribulose 5-phosphate(2-) in the cytosol. Ribose-5-Phosphate Isomerase (EC 5.3.1.6), encoded by SA21305_RS11470.
- ATP + D-gluconate → 6-Phospho-D-gluconate + ADP + H+ in the cytosol. gluconokinase (EC 2.7.1.12), encoded by SA21305_RS04585.
- alpha-D-Ribose 1-phosphate ⇌ alpha-D-Ribose 5-phosphate in the cytosol. Phosphopentomutase (EC 5.4.2.-, 5.4.2.2, 5.4.2.7), encoded by SA21305_RS11030.
- ATP + alpha-D-Ribose 5-phosphate ⇌ AMP + H+ + 5-Phospho-alpha-D-ribose 1-diphosphate in the cytosol. Phosphoribosylpyrophosphate Synthetase (EC 2.7.6.1), encoded by SA21305_RS17305.
- ATP + D-ribose → ADP + H+ + alpha-D-Ribose 5-phosphate in the cytosol. Ribokinase (EC 2.7.1.15), encoded by SA21305_RS06825.
- ATP + D-ribulose → ADP + H+ + D-ribulose 5-phosphate(2-) in the cytosol. D-Ribulokinase (EC 2.7.1.47), encoded by SA21305_RS12160.
- ATP + L-Ribulose → ADP + H+ + L-Ribulose 5-phosphate in the cytosol. L-ribulokinase (L-ribulose) (EC 2.7.1.16), encoded by SA21305_RS12160.
- NAD+ + xylitol ⇌ H+ + NADH + D-xylulose in the cytosol. Xylitol Dehydrogenase (D-Xyulose-Forming) (EC 1.1.1.9), encoded by SA21305_RS06890 or SA21305_RS06910.

Genes: SA21305_RS06825, SA21305_RS05775, SA21305_RS11025, SA21305_RS05710, SA21305_RS05160, SA21305_RS15670, 904759.3.2310_18.peg, SA21305_RS04585, SA21305_RS10495, 904759.3.1876_32.peg, SA21305_RS11030, SA21305_RS17305, SA21305_RS12160, SA21305_RS14815, SA21305_RS11470, 904759.3.1260_41.peg, 904759.3.2496_42.peg, SA21305_RS06890, SA21305_RS06910